Beta-alanine metabolism in Lactobacillus gasseri K7
Subsystem of AGORA2 Lactobacillus gasseri K7, a genome-scale metabolic model of Lactobacillus gasseri K7, version 2.01. It holds 3 reactions and 6 genes.
Reactions are grouped by the subsystem they have in other AGORA2 strains.

- 4-Aminobutanal + H2O + NAD+ => 4-Aminobutanoate + 2 H+ + NADH in the cytoplasm. Aminobutyraldehyde Dehydrogenase (EC 1.2.1.-, 1.2.1.19, 1.2.1.3), encoded by WP_020807893.1 or LK7_RS05195. Rhea 19108; KEGG R02549; MetaNetX MNXR95191.
- beta-Alanopine + H2O + NAD+ <=> beta-alanine + H+ + NADH + Pyruvate in the cytoplasm. N-(D-1-carboxyethyl)-beta-alanine:NAD+ oxidoreductase(beta-alanine-forming), encoded by WP_020806894.1 or LK7_RS04760.
- H2O + N-Acetyl-beta-alanine <=> Acetate + beta-alanine in the cytoplasm. N-Acetyl-beta-alanine amidohydrolase, encoded by nagA or LK7_RS01130.